Cardiolipin Biosynthesis CL(15:0/i-21:0/23:0/23:0) (SMP0205604)

Organism: Homo sapiens
Category: Metabolic

Summary
Cardiolipin (CL) is an important component of the inner mitochondrial membrane where it constitutes about 20% of the total lipid composition. It is essential for the optimal function of numerous enzymes that are involved in mitochondrial energy metabolism (Wikipedia). Cardiolipin biosynthesis occurs mainly in the mitochondria, but there also exists an alternative synthesis route for CDP-diacylglycerol that takes place in the endoplasmic reticulum. This second route may supplement this pathway. All membrane-localized enzymes are coloured dark green in the image. First, dihydroxyacetone phosphate (or glycerone phosphate) from glycolysis is used by the cytosolic enzyme glycerol-3-phosphate dehydrogenase [NAD(+)] to synthesize sn-glycerol 3-phosphate. Second, the mitochondrial outer membrane enzyme glycerol-3-phosphate acyltransferase esterifies an acyl-group to the sn-1 position of sn-glycerol 3-phosphate to form 1-acyl-sn-glycerol 3-phosphate (lysophosphatidic acid or LPA). Third, the enzyme 1-acyl-sn-glycerol-3-phosphate acyltransferase converts LPA into phosphatidic acid (PA or 1,2-diacyl-sn-glycerol 3-phosphate) by esterifying an acyl-group to the sn-2 position of the glycerol backbone. PA is then transferred to the inner mitochondrial membrane to continue cardiolipin synthesis. Fourth, magnesium-dependent phosphatidate cytidylyltransferase catalyzes the conversion of PA into CDP-diacylglycerol. Fifth, CDP-diacylglycerol--glycerol-3-phosphate 3-phosphatidyltransferase synthesizes phosphatidylglycerophosphate (PGP). Sixth, phosphatidylglycerophosphatase and protein-tyrosine phosphatase dephosphorylates PGP to form phosphatidylglycerol (PG). Last, cardiolipin synthase catalyzes the synthesis of cardiolipin by transferring a phosphatidyl group from a second CDP-diacylglycerol to PG. It requires a divalent metal cation cofactor.

References
PMID 16678169, PMID 21173190, PMID 22409430, PMID 18238778, PMID 24549054, PMID 7772607, PMID 14702039, PMID 17974005